One subsystem of Lactobacillus helveticus strain Lh 12 (Tjmoutinho/Lactobacillus), a genome-scale metabolic model of Lactobacillus helveticus: 3 reactions and 3 genes.
The model file names no subsystems; reactions are grouped by the subsystem or pathway that their identifiers have in BiGG, VMH, KEGG or MetaCyc, so a group may be only a fragment of its pathway.

reaction | equation | compartment | EC | gene rule | PMID
L-cysteinylglycine dipeptidase | H2O + Cys-Gly <-> Glycine + L-Cysteine | cytosol | 3.4.11.1, 3.4.11.2, 3.4.11.23 | 1587__SBML_DOT!SBML_DOT__peg_._207 or 1587__SBML_DOT!SBML_DOT__peg_._931 | -
glutathione gamma-glutamylaminopeptidase | L-Glutamate + Cys-Gly -> H2O + GSH | cytosol | 2.3.2.2, 3.4.19.13 | - | -
Thiosulfate:thiol sulfurtransferase | 2 GSH + H2S2O3 <-> H+ + Sulfite + Oxidized glutathione + H2S | cytosol | 2.8.1.3 | 1587__SBML_DOT!SBML_DOT__peg_._2452 | -

Subsystem: Glutathione metabolism